One subsystem of CG (cumbof/muODE), a genome-scale metabolic model of an organism or community that the file does not name: 13 reactions and 11 genes.

reaction | equation | compartment | EC | gene rule | PMID
5-Methyltetrahydrofolate:L-homocysteine S-methyltransferase | Homocysteine + 5-Methyltetrahydrofolate => L-Methionine + Tetrahydrofolate | cytosol | 2.1.1.13 | CP102272_1_1825 | -
5,6,7,8-Tetrahydrofolate:NAD+ oxidoreductase | NAD + Tetrahydrofolate <=> H+ + NADH + Dihydrofolate | cytosol | 1.5.1.3 | CP102272_1_1108 or CP102272_1_2556 or CP102272_1_2662 or CP102272_1_4066 or CP102272_1_4204 or CP102272_1_435 or CP102272_1_5513 | -
5,6,7,8-Tetrahydrofolate:NADP+ oxidoreductase | NADP + Tetrahydrofolate <=> H+ + NADPH + Dihydrofolate | cytosol | 1.5.1.3 | CP102272_1_1108 or CP102272_1_2556 or CP102272_1_2662 or CP102272_1_4066 or CP102272_1_4204 or CP102272_1_435 or CP102272_1_5513 | -
Dihydrofolate:NAD+ oxidoreductase | NAD + Dihydrofolate <=> H+ + NADH + Folate | cytosol | 1.5.1.3 | CP102272_1_1108 or CP102272_1_2556 or CP102272_1_2662 or CP102272_1_4066 or CP102272_1_4204 or CP102272_1_435 or CP102272_1_5513 | -
Dihydrofolate:NADP+ oxidoreductase | H+ + NADPH + Folate => NADP + Dihydrofolate | cytosol | 1.5.1.3 | CP102272_1_1108 or CP102272_1_2556 or CP102272_1_2662 or CP102272_1_4066 or CP102272_1_4204 or CP102272_1_435 or CP102272_1_5513 | -
5,6,7,8-tetrahydrofolate:NADP+ oxidoreductase | 2 H+ + 2 NADPH + Folate => 2 NADP + Tetrahydrofolate | cytosol | 1.5.1.3 | CP102272_1_1108 or CP102272_1_2556 or CP102272_1_2662 or CP102272_1_4066 or CP102272_1_4204 or CP102272_1_435 or CP102272_1_5513 | -
5,10-Methylenetetrahydrofolate:glycine hydroxymethyltransferase | H2O + Glycine + 5-10-Methylenetetrahydrofolate <=> L-Serine + Tetrahydrofolate | cytosol | 2.1.2.1 | CP102272_1_1005 | -
5,10-methylenetetrahydromethanopterin:glycine hydroxymethyltransferase | L-Serine + H4MPT => H2O + Glycine + 5,10-Methylenetetrahydromethanopterin | cytosol | 2.1.2.1 | CP102272_1_1005 | - Closed in the default model.
glycine synthase | NAD + Glycine + Tetrahydrofolate => CO2 + NH3 + NADH + 5-10-Methylenetetrahydrofolate | cytosol | 1.4.4.2 | CP102272_1_61 | -
5,10-methylenetetrahydrofolate:NADP+ oxidoreductase | NADP + 5-10-Methylenetetrahydrofolate <=> NADPH + 5-10-Methenyltetrahydrofolate | cytosol | 1.5.1.5 | CP102272_1_1413 | -
5,10-Methenyltetrahydrofolate 5-hydrolase(decyclizing) | H2O + 5-10-Methenyltetrahydrofolate <=> H+ + 10-Formyltetrahydrofolate | cytosol | 3.5.4.9 | CP102272_1_1413 | -
5,6,7,8-Tetrahydrofolate:NAD+ oxidoreductase | 2 H+ + 2 NADH + Folate => 2 NAD + Tetrahydrofolate | cytosol | 1.5.1.3 | CP102272_1_1108 or CP102272_1_2556 or CP102272_1_2662 or CP102272_1_4066 or CP102272_1_4204 or CP102272_1_435 or CP102272_1_5513 | -
5-methyltetrahydropteroyltri-L-glutamate:L-selenohomocysteine Se-methyltransferase | 5-Methyltetrahydropteroyltri-L-glutamate + Selenohomocysteine <=> Tetrahydropteroyltri-L-glutamate + Selenomethionine | cytosol | 2.1.1.13 | CP102272_1_1825 | -

Genes: CP102272_1_1108, CP102272_1_2556, CP102272_1_2662, CP102272_1_4066, CP102272_1_4204, CP102272_1_435, CP102272_1_5513, CP102272_1_1005, CP102272_1_1825, CP102272_1_1413, CP102272_1_61

Subsystem: N10-formyl-tetrahydrofolate biosynthesis